One subsystem of Path2Models BMID000000140779, a genome-scale metabolic model of Shewanella halifaxensis (strain HAW-EB4): 5 reactions and 3 genes.
The model assigns no subsystems; reactions are grouped by the KEGG pathway of their KEGG reaction, so a group may be only a fragment of its pathway. Arrows are two-way because the pipeline did not curate directions.

- 1-acylglycerone 3-phosphate + fatty alcohol <=> Long-chain acid anion + O-alkylglycerone phosphate in the intracellular. 1-Acyl-glycerone-3-phosphate:long-chain-alcohol O-3-phospho-2-oxopropanyltransferase (EC 2.5.1.26), encoded by Shal_3330. KEGG R04311.
- 1-alkyl-sn-glycero-3-phosphocholine + fatty acid anion <=> 2-acyl-1-alkyl-sn-glycero-3-phosphocholine + H2O in the intracellular. Plasmanylcholine 2-acylhydrolase (EC 3.1.1.4), encoded by Shal_2004 or Shal_3535. KEGG R07387.
- 1-alkyl-sn-glycero-3-phosphocholine + acyl-CoA <=> CoA + 2-acyl-1-alkyl-sn-glycero-3-phosphocholine in the intracellular. Acyl-CoA:1-alkyl-sn-glycero-3-phosphocholine O-acyltransferase (EC 2.3.1.23, 2.3.1.63), encoded by Shal_2004 or Shal_3535. KEGG R03438.
- 1-(alk-1-enyl)-sn-glycero-3-phosphoethanolamine + fatty acid anion <=> 1-(alk-1-enyl)-2-acyl-sn-glycero-3-phosphoethanolamine + H2O in the intracellular. Plasmenylethanolamine 2-acylhydrolase (EC 3.1.1.4), encoded by Shal_2004 or Shal_3535. KEGG R07379.
- CoA + 1-(alk-1-enyl)-2-acyl-sn-glycero-3-phosphoethanolamine <=> acyl-CoA + 1-(alk-1-enyl)-sn-glycero-3-phosphoethanolamine in the intracellular. Acyl-CoA:1-alkenylglycerophosphoethanolamine O-acyltransferase (EC 2.3.1.121), encoded by Shal_2004 or Shal_3535. KEGG R04413.

Genes: Shal_3330, Shal_2004, Shal_3535

Subsystem: Ether lipid metabolism